One subsystem of Generated by homology with MetaCyc database (JunGeng/Microbiota-D3), a genome-scale metabolic model of Bilophila wadsworthia ATCC 49260: 5 reactions and 9 genes.

1. 3-deoxy-D-manno-octulosonate 8-phosphate synthase;3-deoxy-8-phosphooctulonate synthase, EC 2.5.1.55
   D-arabinofuranose 5-phosphate + phosphoenolpyruvate + H2O -> 3-deoxy-D-manno-octulosonate 8-phosphate + phosphate  (system)
   Genes: WP_029435018.1 or WP_034506212.1

2. 3-deoxy-D-manno-octulosonate 8-phosphate phosphatase, EC 3.1.3.45
   3-deoxy-D-manno-octulosonate 8-phosphate + H2O -> 3-deoxy-alpha-D-manno-2-octulosonate + phosphate  (system)
   Genes: WP_034506215.1

3. 3-deoxy-D-manno-octulosonate 8-dehydrogenase, EC 1.1.3.48
   3-deoxy-alpha-D-manno-2-octulosonate + oxygen -> 3,8-dideoxy-8-oxo-alpha-D-manno-octulosonate + hydrogen peroxide  (system)
   Genes: WP_029436022.1
   Evidence: PMID 23413030

4. arabinose-5-phosphate isomerase;D-arabinose 5-phosphate isomerase, EC 5.3.1.13
   aldehydo-D-arabinose 5-phosphate <-> D-ribulose 5-phosphate  (system)
   Genes: WP_005029403.1 or WP_029435014.1

5. 8-amino-3,8-dideoxy-manno-octulosonate cytidylyltransferase, EC 2.7.7.90
   8-amino-3,8-dideoxy-alpha-D-manno-octulosonate + CTP -> CMP-8-amino-3,8-dideoxy-alpha-D-manno-octulosonate + diphosphate  (system)
   Genes: WP_005028046.1 or WP_005030549.1 or WP_081847488.1

Genes: WP_029435018.1, WP_034506212.1, WP_034506215.1, WP_005029403.1, WP_029435014.1, WP_005028046.1, WP_005030549.1, WP_081847488.1, WP_029436022.1

Subsystem: CMP-8-amino-3,8-dideoxy-D-manno-octulosonate biosynthesis